Lactobacillus salivarius strain CICC 23174 (Tjmoutinho/Lactobacillus): Streptomycin biosynthesis
Organism: Ligilactobacillus salivarius
5 reactions and 7 genes.
The model file names no subsystems; reactions are grouped by the subsystem or pathway that their identifiers have in BiGG, VMH, KEGG or MetaCyc, so a group may be only a fragment of its pathway.

1. dTDPglucose 4,6-hydro-lyase, EC 4.2.1.46
   dTDPglucose -> H2O + dTDP-4-oxo-6-deoxy-D-glucose  (cytosol)
   Genes: 1624__SBML_DOT'SBML_DOT__peg_._595 or 1624__SBML_DOT'SBML_DOT__peg_._602

2. 1D-myo-Inositol 3-phosphate phosphohydrolase, EC 3.1.3.25
   H2O + Inositol 3-phosphate -> Phosphate + L-Inositol  (cytosol)
   Genes: 1624__SBML_DOT'SBML_DOT__peg_._1461

3. ATP:streptomycin 6-phosphotransferase, EC 2.7.1.72
   ATP + Streptomycin <-> ADP + Streptomycin 6-phosphate  (cytosol)
   Genes: 1624__SBML_DOT'SBML_DOT__peg_._1595 or 1624__SBML_DOT'SBML_DOT__peg_._516

4. ATP:D-glucose 6-phosphotransferase, EC 2.7.1.1, 2.7.1.2
   ATP + D-Glucose <-> ADP + H+ + D-glucose-6-phosphate  (cytosol)
   Genes: 1624__SBML_DOT'SBML_DOT__peg_._1561

5. dTDP-6-deoxy-L-mannose:NADP+ 4-oxidoreductase, EC 1.1.1.133
   NADP + dTDP-rhamnose <-> NADPH + H+ + dTDP-4-oxo-L-rhamnose  (cytosol)
   Genes: 1624__SBML_DOT'SBML_DOT__peg_._596 or 1624__SBML_DOT'SBML_DOT__peg_._596